Amino sugar and nucleotide sugar metabolism in Helicobacter pylori HUP-B14
Subsystem of Path2Models BMID000000142666, a genome-scale metabolic model of Helicobacter pylori HUP-B14. It holds 26 reactions and 21 genes.
The model assigns no subsystems; reactions are grouped by the KEGG pathway of their KEGG reaction, so a group may be only a fragment of its pathway. Arrows are two-way because the pipeline did not curate directions.

1. GDP-L-fucose:NADP+ 4-oxidoreductase (3,5-epimerizing) (MNXR2597_i), EC 1.1.1.271
   H(+) + GDP-4-dehydro-6-deoxy-alpha-D-mannose(2-) + NADPH ⇌ GDP-beta-L-fucose(2-) + NADP(+)  (intracellular)
   Genes: HPB14_00215

2. UDP-N-acetylmuramate:NADP+ oxidoreductase (MNXR55988_i), EC 1.1.1.158
   H(+) + UDP-N-acetyl-3-O-(1-carboxylatovinyl)-alpha-D-glucosamine + NADPH ⇌ NADP(+) + UDP-N-acetyl-alpha-D-muramate  (intracellular)
   Genes: HPB14_06785

3. UDP-N-acetylmuramate:NADP+ oxidoreductase (MNXR56251_i), EC 1.1.1.158
   H(+) + NADH(2-) + UDP-N-acetyl-3-O-(1-carboxylatovinyl)-alpha-D-glucosamine ⇌ UDP-N-acetyl-alpha-D-muramate + NAD(+)  (intracellular)
   Genes: HPB14_06785

4. UDP-N-acetyl-2-amino-2-deoxy-alpha-D-glucuronate:NAD+ 3-oxidoreductase (MNXR61390_i), EC 1.1.1.-, 1.1.1.335
   H(+) + NADH(2-) + UDP-2-acetamido-2-deoxy-alpha-D-ribo-hex-3-uluronate ⇌ UDP-N-2-acetamido-2-deoxy-alpha-D-glucuronate + NAD(+)  (intracellular)
   Genes: HPB14_03300

5. GDP-mannose 4,6-hydro-lyase (GDP-4-dehydro-6-deoxy-D-mannose-forming) (MNXR2783_i), EC 4.2.1.47
   H2O + GDP-4-dehydro-6-deoxy-alpha-D-mannose(2-) ⇌ GDP-alpha-D-mannose  (intracellular)
   Genes: HPB14_00210

6. GTP:alpha-D-mannose-1-phosphate guanylyltransferase (MNXR3412_i), EC 2.7.7.13
   H(+) + GTP + alpha-D-mannose 1-phosphate(2-) ⇌ diphosphate(3-) + GDP-alpha-D-mannose  (intracellular)
   Genes: HPB14_00205

7. GDP:D-mannose-1-phosphate guanylyltransferase (MNXR55693_i), EC 2.7.7.22
   H(+) + GDP-alpha-D-mannose + phosphate ⇌ H(+) + GDP(2-) + alpha-D-mannose 1-phosphate(2-)  (intracellular)
   Genes: HPB14_00205

8. D-mannose 6-phosphate 1,6-phosphomutase (MNXR4351_i), EC 5.4.2.8
   alpha-D-mannose 1-phosphate(2-) ⇌ D-mannopyranose 6-phosphate(2-)  (intracellular)
   Genes: HPB14_06070

9. UTP:alpha-D-glucose-1-phosphate uridylyltransferase (MNXR37123_i), EC 2.7.7.9
   H(+) + diphosphate(3-) + UDP-D-glucose(2-) ⇌ H(+) + UTP (3-) + alpha-D-glucose 1-phosphate(2-)  (intracellular)
   Genes: HPB14_03440

10. alpha-D-Glucose 1-phosphate 1,6-phosphomutase (MNXR34277_i), EC 5.4.2.10, 5.4.2.2, 5.4.2.5, 5.4.2.6, 5.4.2.8
   alpha-D-glucose 6-phosphate(2-) ⇌ alpha-D-glucose 1-phosphate(2-)  (intracellular)
   Genes: HPB14_06070

11. UTP:N-acetyl-alpha-D-glucosamine-1-phosphate uridylyltransferase (MNXR5200_i), EC 2.7.7.23
   H(+) + diphosphate(3-) + UDP-N-acetyl-alpha-D-glucosamine(2-) ⇌ H(+) + UTP (3-) + N-acetyl-alpha-D-glucosamine 1-phosphate(2-)  (intracellular)
   Genes: HPB14_03270

12. Acetyl-CoA:D-glucosamine-1-phosphate N-acetyltransferase (MNXR2417_i), EC 2.3.1.157
   H(+) + CoA + N-acetyl-alpha-D-glucosamine 1-phosphate(2-) ⇌ acetyl-CoA(4-) + alpha-D-glucosamine 1-phosphate(1-)  (intracellular)
   Genes: HPB14_03270

13. acetyl-CoA:UDP-4-amino-4,6-dideoxy-N-acetyl-beta-L-altrosamine 4-N-acetyltransferase (MNXR61241_i), EC 2.3.1.202
   H(+) + CoA + UDP-2,4-diacetamido-2,4,6-trideoxy-beta-L-altrose ⇌ acetyl-CoA(4-) + UDP-4-amino-4,6-dideoxy-N-acetyl-beta-L-altrosamine  (intracellular)
   Genes: HPB14_01610

14. UDP-4-amino-4,6-dideoxy-N-acetyl-beta-L-altrosamine:2-oxoglutarate aminotransferase (MNXR61237_i), EC 2.6.1.92
   2-oxoglutarate + UDP-4-amino-4,6-dideoxy-N-acetyl-beta-L-altrosamine ⇌ UDP-2-acetamido-2,6-dideoxy-beta-L-arabino-hex-4-ulose + L-glutamate  (intracellular)
   Genes: HPB14_05085

15. UDP-N-acetylglucosamine hydro-lyase (inverting; UDP-2-acetamido-2,6-dideoxy-beta-L-arabino-hexos-4-ulose-forming) (MNXR13250_i), EC 4.2.1.115
   UDP-N-acetyl-alpha-D-glucosamine(2-) ⇌ UDP-2-acetamido-2,6-dideoxy-beta-L-arabino-hex-4-ulose + H2O  (intracellular)
   Genes: HPB14_02465

16. L-glutamine:D-fructose-6-phosphate isomerase (deaminating) (MNXR37162_i), EC 2.6.1.16
   L-glutamine zwitterion + beta-D-fructofuranose 6-phosphate(2-) ⇌ 2-ammonio-2-deoxy-D-glucopyranose 6-phosphate(1-) + L-glutamate  (intracellular)
   Genes: HPB14_07365 or HPB14_05990

17. D-Glucosamine 1-phosphate 1,6-phosphomutase (MNXR4183_i), EC 5.4.2.10, 5.4.2.2
   alpha-D-glucosamine 1-phosphate(1-) ⇌ 2-ammonio-2-deoxy-D-glucopyranose 6-phosphate(1-)  (intracellular)
   Genes: HPB14_00375

18. D-glucosamine-6-phosphate aminohydrolase (ketol isomerizing) (MNXR37125_i), EC 3.5.99.6
   H2O + 2-ammonio-2-deoxy-D-glucopyranose 6-phosphate(1-) ⇌ NH4(+) + beta-D-fructofuranose 6-phosphate(2-)  (intracellular)
   Genes: HPB14_05990 or HPB14_07365

19. alpha-D-Glucose 6-phosphate ketol-isomerase (MNXR35757_i), EC 5.3.1.9
   beta-D-fructofuranose 6-phosphate(2-) ⇌ alpha-D-glucose 6-phosphate(2-)  (intracellular)
   Genes: HPB14_05520

20. ATP:alpha-D-glucose 6-phosphotransferase (MNXR14890_i), EC 2.7.1.1, 2.7.1.2
   H(+) + alpha-D-glucose 6-phosphate(2-) + ADP ⇌ ATP + alpha-D-glucose  (intracellular)
   Genes: HPB14_05155

21. Polyphosphate:D-glucose 6-phosphotransferase (MNXR14977_i), EC 2.7.1.63
   an oligophosphate + alpha-D-glucose ⇌ an oligophosphate + alpha-D-glucose 6-phosphate(2-)  (intracellular)
   Genes: HPB14_05155

22. CTP:N-acetylneuraminate cytidylyltransferase (MNXR1223_i), EC 2.7.7.43
   H(+) + diphosphate(3-) + CMP-N-acetyl-beta-neuraminate ⇌ N-acetylneuraminate + CTP(3-)  (intracellular)
   Genes: HPB14_01600 or HPB14_01605

23. CTP:N-glycoloylneuraminate cytidylyltransferase (MNXR15600_i), EC 2.7.7.43
   H(+) + diphosphate(3-) + CMP-N-glycoloyl-beta-neuraminate(2-) ⇌ N-glycoloylneuraminate + CTP(3-)  (intracellular)
   Genes: HPB14_01600 or HPB14_01605

24. UDP-glucose 4-epimerase (MNXR55998_i), EC 5.1.3.2
   UDP-D-glucose(2-) ⇌ UDP-alpha-D-galactose  (intracellular)
   Genes: HPB14_05110

25. Phosphoenolpyruvate:UDP-N-acetyl-D-glucosamine 1-carboxyvinyl-transferase (MNXR55980_i), EC 2.5.1.7
   UDP-N-acetyl-alpha-D-glucosamine(2-) + phosphoenolpyruvate ⇌ UDP-N-acetyl-3-O-(1-carboxylatovinyl)-alpha-D-glucosamine + phosphate  (intracellular)
   Genes: HPB14_03430

26. phosphoenolpyruvate:2,4-bis(acetylamino)-2,4,6-trideoxy-beta-L-altropyranose transferase (phosphate-hydrolysing, 2,7-acetylamino-transfering, 2-carboxy-2-oxoethyl-forming) (MNXR19043_i), EC 2.5.1.97
   H2O + 2,4-diacetamido-2,4,6-trideoxy-beta-L-altrose + phosphoenolpyruvate ⇌ pseudaminate + phosphate  (intracellular)
   Genes: HPB14_00860